UDP-N-acetylmuramoyl-pentapeptide biosynthesis I (meso-diaminopimelate containing) in an organism or community that the file does not name
Subsystem of GCA_009680455.1 (dienerlab/2026_strain_course), a genome-scale metabolic model of an organism or community that the file does not name. It holds 10 reactions and 8 genes.

- L-Glutamate <=> D-Glutamate in the cytosol. glutamate racemase (EC 5.1.1.3), encoded by WKRD01000002_1_148. KEGG R00260; MetaNetX MNXR100288.
- ATP + D-Glutamate + UDP-N-acetylmuramoyl-L-alanine => Phosphate + H+ + ADP + UDP-N-acetylmuramoyl-L-alanyl-D-glutamate in the cytosol. UDP-N-acetylmuramoyl-L-alanine:D-glutamate ligase(ADP-forming) (EC 6.3.2.9), encoded by WKRD01000002_1_123. KEGG R02783; MetaNetX MNXR105038.
- ATP + meso-2,6-Diaminopimelate + UDP-N-acetylmuramoyl-L-alanyl-D-glutamate => Phosphate + H+ + ADP + UDP-N-acetylmuramoyl-L-alanyl-D-gamma-glutamyl-meso-2-6-diaminopimelate in the cytosol. UDP-N-acetylmuramoyl-L-alanyl-D-glutamate:(L)-meso-2,6-diaminoheptanedioate gamma-ligase (ADP-forming) (EC 6.3.2.13), encoded by WKRD01000002_1_140. KEGG R02788; MetaNetX MNXR107722.
- ATP + Ala-Ala + UDP-N-acetylmuramoyl-L-alanyl-D-gamma-glutamyl-meso-2-6-diaminopimelate => Phosphate + H+ + ADP + UDP-N-acetylmuramoyl-L-alanyl-D-glutamyl-6-carboxy-L-lysyl-D-alanyl- D-alanine in the cytosol. UDP-N-acetylmuramoyl-L-alanyl-D-glutamyl-meso-2,6-diaminoheptanedioate:D-alanyl-D-alanine ligase(ADP-forming) (EC 6.3.2.10), encoded by WKRD01000010_1_15. KEGG R04617; MetaNetX MNXR109004.
- Phosphoenolpyruvate + UDP-N-acetylglucosamine => Phosphate + UDP-N-acetylglucosamine enolpyruvate in the cytosol. Phosphoenolpyruvate:UDP-N-acetyl-D-glucosamine 1-carboxyvinyl-transferase (EC 2.5.1.7), encoded by WKRD01000001_1_333. KEGG R00660; MetaNetX MNXR105032.
- H+ + NADH + UDP-N-acetylglucosamine enolpyruvate => NAD + UDP-MurNAc in the cytosol. UDP-N-acetylmuramate:NADP+ oxidoreductase (EC 1.3.1.98), encoded by WKRD01000015_1_11. MetaNetX MNXR108012.
- ATP + L-Alanine + UDP-MurNAc => Phosphate + H+ + ADP + UDP-N-acetylmuramoyl-L-alanine in the cytosol. UDP-N-acetylmuramate:L-alanine ligase (ADP-forming) (EC 6.3.2.8), encoded by WKRD01000008_1_46. MetaNetX MNXR105039.
- H+ + NADPH + UDP-N-acetylglucosamine enolpyruvate => NADP + UDP-MurNAc in the cytosol. UDP-N-acetylmuramate:NADP+ oxidoreductase (EC 1.3.1.98), encoded by WKRD01000015_1_11. MetaNetX MNXR105041.
- ATP + 2 D-Alanine => Phosphate + H+ + ADP + Ala-Ala in the cytosol. D-AlanineD-Alanine ligase (ADP-forming) (EC 6.3.2.4), encoded by WKRD01000010_1_13. KEGG R01150; MetaNetX MNXR95678.
- ATP + Ala-Ala + UDP-N-acetylmuramoyl-L-alanyl-D-glutamyl-L-lysine => Phosphate + H+ + ADP + UDP-N-acetylmuramoyl-L-alanyl-D-glutamyl-L-lysyl-D-alanyl-D-alanine in the cytosol. UDP-N-acetylmuramoyl-L-alanyl-D-glutamyl-L-lysine:alanyl-D-alanine ligase (ADP-forming) (EC 6.3.2.10), encoded by WKRD01000010_1_15.